Amino sugar and nucleotide sugar metabolism in Lactobacillus johnsonii
Subsystem of Lactobacillus johnsonii strain UMNLJ114 (Tjmoutinho/Lactobacillus), a genome-scale metabolic model of Lactobacillus johnsonii. It holds 15 reactions and 14 genes.
The model file names no subsystems; reactions are grouped by the subsystem or pathway that their identifiers have in BiGG, VMH, KEGG or MetaCyc, so a group may be only a fragment of its pathway.

1. CDP-3,6-dideoxy-D-glucose 2-epimerase (rxn02975_c), EC 5.1.3.10
   CDPparatose ⇌ CDPtyvelose  (cytosol)
   Genes: 33959_._337_._peg_._405

2. N-Acetyl-D-glucosamine-6-phosphate amidohydrolase (rxn01484_c), EC 3.5.1.25
   H2O + N-Acetyl-D-glucosamine 6-phosphate ⇌ Acetate + D-Glucosamine phosphate  (cytosol)
   Genes: 33959_._337_._peg_._1052

3. D-glucosamine-6-phosphate aminohydrolase (ketol isomerizing) (rxn00552_c), EC 3.5.99.6
   H2O + D-Glucosamine phosphate → NH3 + D-fructose-6-phosphate  (cytosol)
   Genes: 33959_._337_._peg_._69

4. D-Glucosamine 1-phosphate 1,6-phosphomutase (rxn01485_c), EC 5.4.2.10
   D-Glucosamine1-phosphate ⇌ D-Glucosamine phosphate  (cytosol)
   Genes: 33959_._337_._peg_._470

5. UTP:alpha-D-xylose-1-phosphate uridylyltransferase (rxn01074_c), EC 2.7.7.11
   UTP + alpha-D-Xylose 1-phosphate ⇌ PPi + H+ + UDP-xylose  (cytosol)
   Genes: 33959_._337_._peg_._1977 or 33959_._337_._peg_._1978

6. N-Acetyl-D-glucosamine 6-phosphate 2-epimerase (rxn01506_c), EC 5.1.3.9
   N-Acetyl-D-glucosamine 6-phosphate ⇌ N-Acetylmannosamine 6-phosphate  (cytosol)
   Genes: 33959_._337_._peg_._1686

7. ATP:N-acyl-D-mannosamine 6-phosphotransferase (rxn01951_c), EC 2.7.1.60
   ATP + N-Acetyl-D-mannosamine ⇌ ADP + H+ + N-Acetylmannosamine 6-phosphate  (cytosol)
   Genes: 33959_._337_._peg_._1357

8. UDP-N-acetylmuramate:NADP+ oxidoreductase (rxn02285_c), EC 1.1.1.158, 1.3.1.98
   NADP + UDP-MurNAc ⇌ NADPH + H+ + UDP-N-acetylglucosamine enolpyruvate  (cytosol)
   Genes: 33959_._337_._peg_._463

9. Phosphoenolpyruvate:UDP-N-acetyl-D-glucosamine 1-carboxyvinyl-transferase (rxn00461_c), EC 2.5.1.7
   UDP-N-acetylglucosamine + Phosphoenolpyruvate ⇌ Phosphate + UDP-N-acetylglucosamine enolpyruvate  (cytosol)
   Genes: 33959_._337_._peg_._1328

10. Acetyl-CoA:D-glucosamine-1-phosphate N-acetyltransferase (rxn03638_c), EC 2.3.1.157
   Acetyl-CoA + D-Glucosamine1-phosphate → CoA + H+ + N-Acetyl-D-glucosamine1-phosphate  (cytosol)
   Genes: 33959_._337_._peg_._1344 and 33959_._337_._peg_._1344

11. UTP:N-acetyl-alpha-D-glucosamine-1-phosphate uridylyltransferase (rxn00293_c), EC 2.7.7.23
   UTP + N-Acetyl-D-glucosamine1-phosphate ⇌ PPi + UDP-N-acetylglucosamine  (cytosol)
   Genes: 33959_._337_._peg_._1344 and 33959_._337_._peg_._1344

12. UDP-N-acetyl-D-glucosamine 2-epimerase (rxn00292_c), EC 3.2.1.183, 5.1.3.14
   H2O + UDP-N-acetylglucosamine → UDP + N-Acetyl-D-mannosamine  (cytosol)
   Genes: 33959_._337_._peg_._405

13. UDP-N-acetyl-D-glucosamine 4-epimerase (rxn00295_c), EC 5.1.3.2, 5.1.3.7
   UDP-N-acetylglucosamine ⇌ UDP-N-acetyl-D-galactosamine  (cytosol)
   Genes: 33959_._337_._peg_._1170 or 33959_._337_._peg_._1663

14. UDP-N-acetyl-D-glucosamine 2-epimerase (rxn00297_c), EC 5.1.3.14
   UDP-N-acetylglucosamine ⇌ UDP-N-acetyl-D-mannosamine  (cytosol)
   Genes: 33959_._337_._peg_._405

15. ATP:D-galacturonate 1-phosphotransferase (rxn01455_c), EC 2.7.1.44
   ATP + D-Galacturonate ⇌ ADP + H+ + D-Galacturonate 1-phosphate  (cytosol)
   Genes: 33959_._337_._peg_._1571